Pathway: Biosynthesis of secondary metabolites - Pandoraea pnomenusa (part 1 of 2)
KEGG pathway prb01110
Organism: Pandoraea pnomenusa (Prokaryotes > Bacteria > Betaproteobacteria > Pandoraea)
Derived from the reference map by orthology, which does not show that the pathway is active here.
Class: Pathway map

Valine/isoleucine biosynthesis, pyruvate => valine / 2-oxobutanoate => isoleucine (module M00019, complete in this genome):
1) Pyruvate <=> (S)-2-Acetolactate. (S)-2-Acetolactate + CO2 <=> 2 Pyruvate (R00226, EC 2.2.1.6). Catalysed by acetolactate synthase I/II/III large subunit: X636_00645, X636_16080, X636_24055; acetolactate synthase I/III small subunit: X636_00640.
2) (S)-2-Acetolactate <=> 3-Hydroxy-3-methyl-2-oxobutanoic acid (R05071, EC 1.1.1.86). Catalysed by ketol-acid reductoisomerase: X636_00635.
3) 3-Hydroxy-3-methyl-2-oxobutanoic acid <=> (R)-2,3-Dihydroxy-3-methylbutanoate. (R)-2,3-Dihydroxy-3-methylbutanoate + NADP+ <=> 3-Hydroxy-3-methyl-2-oxobutanoic acid + NADPH + H+ (R04440, EC 1.1.1.86). Catalysed by ketol-acid reductoisomerase: X636_00635.
* Alternative to steps 2-3: (S)-2-Acetolactate => (R)-2,3-Dihydroxy-3-methylbutanoate. (R)-2,3-Dihydroxy-3-methylbutanoate + NADP+ <=> (S)-2-Acetolactate + NADPH + H+ (R04439, EC 1.1.1.86). Catalysed by ketol-acid reductoisomerase: X636_00635.
4) (R)-2,3-Dihydroxy-3-methylbutanoate <=> 3-Methyl-2-oxobutanoic acid. (R)-2,3-Dihydroxy-3-methylbutanoate <=> 3-Methyl-2-oxobutanoic acid + H2O (R04441, EC 4.2.1.9). Catalysed by dihydroxy-acid dehydratase: X636_01330, X636_16565, X636_16570.
5) 3-Methyl-2-oxobutanoic acid <=> L-Valine. L-Valine + 2-Oxoglutarate <=> 3-Methyl-2-oxobutanoic acid + L-Glutamate (R01214, EC 2.6.1.42). Catalysed by branched-chain amino acid aminotransferase: X636_13630.
6) New starting compound: 2-Oxobutanoate <=> (S)-2-Aceto-2-hydroxybutanoate. Pyruvate + 2-Oxobutanoate <=> (S)-2-Aceto-2-hydroxybutanoate + CO2 (R08648, EC 2.2.1.6). Catalysed by acetolactate synthase I/II/III large subunit: X636_00645, X636_16080, X636_24055; acetolactate synthase I/III small subunit: X636_00640.
7) (S)-2-Aceto-2-hydroxybutanoate <=> (R)-3-Hydroxy-3-methyl-2-oxopentanoate (R05069, EC 1.1.1.86). Catalysed by ketol-acid reductoisomerase: X636_00635.
8) (R)-3-Hydroxy-3-methyl-2-oxopentanoate <=> (R)-2,3-Dihydroxy-3-methylpentanoate. (R)-2,3-Dihydroxy-3-methylpentanoate + NADP+ <=> (R)-3-Hydroxy-3-methyl-2-oxopentanoate + NADPH + H+ (R05068, EC 1.1.1.86). Catalysed by ketol-acid reductoisomerase: X636_00635.
9) (R)-2,3-Dihydroxy-3-methylpentanoate <=> (S)-3-Methyl-2-oxopentanoic acid. (R)-2,3-Dihydroxy-3-methylpentanoate <=> (S)-3-Methyl-2-oxopentanoic acid + H2O (R05070, EC 4.2.1.9). Catalysed by dihydroxy-acid dehydratase: X636_01330, X636_16565, X636_16570.
10) (S)-3-Methyl-2-oxopentanoic acid <=> L-Isoleucine. L-Isoleucine + 2-Oxoglutarate <=> (S)-3-Methyl-2-oxopentanoic acid + L-Glutamate (R02199, EC 2.6.1.42). Catalysed by branched-chain amino acid aminotransferase: X636_13630.

Histidine biosynthesis, PRPP => histidine (module M00026, complete in this genome):
1) 5-Phospho-alpha-D-ribose 1-diphosphate <=> 1-(5-Phospho-D-ribosyl)-ATP. 1-(5-Phospho-D-ribosyl)-ATP + Diphosphate <=> ATP + 5-Phospho-alpha-D-ribose 1-diphosphate (R01071, EC 2.4.2.17). Catalysed by ATP phosphoribosyltransferase: X636_08665; ATP phosphoribosyltransferase regulatory subunit: X636_20345.
2) 1-(5-Phospho-D-ribosyl)-ATP <=> Phosphoribosyl-AMP. 1-(5-Phospho-D-ribosyl)-ATP + H2O <=> Phosphoribosyl-AMP + Diphosphate (R04035, EC 3.6.1.31). Catalysed by phosphoribosyl-ATP pyrophosphohydrolase: X636_08610.
3) Phosphoribosyl-AMP <=> 5-(5-Phospho-D-ribosylaminoformimino)-1-(5-phosphoribosyl)-imidazole-4-carboxamide. Phosphoribosyl-AMP + H2O <=> 5-(5-Phospho-D-ribosylaminoformimino)-1-(5-phosphoribosyl)-imidazole-4-carboxamide (R04037, EC 3.5.4.19). Catalysed by phosphoribosyl-AMP cyclohydrolase: X636_08615.
4) 5-(5-Phospho-D-ribosylaminoformimino)-1-(5-phosphoribosyl)-imidazole-4-carboxamide <=> N-(5'-Phospho-D-1'-ribulosylformimino)-5-amino-1-(5''-phospho-D-ribosyl)-4-imidazolecarboxamide (R04640, EC 5.3.1.16). Catalysed by phosphoribosylformimino-5-aminoimidazole carboxamide ribotide isomerase: X636_08625.
5) N-(5'-Phospho-D-1'-ribulosylformimino)-5-amino-1-(5''-phospho-D-ribosyl)-4-imidazolecarboxamide <=> D-erythro-1-(Imidazol-4-yl)glycerol 3-phosphate. N-(5'-Phospho-D-1'-ribulosylformimino)-5-amino-1-(5''-phospho-D-ribosyl)-4-imidazolecarboxamide + L-Glutamine <=> D-erythro-1-(Imidazol-4-yl)glycerol 3-phosphate + 1-(5'-Phosphoribosyl)-5-amino-4-imidazolecarboxamide + L-Glutamate (R04558, EC 4.3.2.10). Catalysed by imidazole glycerol-phosphate synthase subunit HisF: X636_08620, X636_09605; imidazole glycerol-phosphate synthase subunit HisH: X636_08635, X636_09610.
6) D-erythro-1-(Imidazol-4-yl)glycerol 3-phosphate <=> 3-(Imidazol-4-yl)-2-oxopropyl phosphate. D-erythro-1-(Imidazol-4-yl)glycerol 3-phosphate <=> 3-(Imidazol-4-yl)-2-oxopropyl phosphate + H2O (R03457, EC 4.2.1.19). Catalysed by imidazoleglycerol-phosphate dehydratase: X636_08645.
7) 3-(Imidazol-4-yl)-2-oxopropyl phosphate <=> L-Histidinol phosphate. L-Histidinol phosphate + 2-Oxoglutarate <=> 3-(Imidazol-4-yl)-2-oxopropyl phosphate + L-Glutamate (R03243, EC 2.6.1.9). Catalysed by histidinol-phosphate aminotransferase: X636_08650, X636_19990.
8) L-Histidinol phosphate <=> L-Histidinol. L-Histidinol phosphate + H2O <=> L-Histidinol + Orthophosphate (R03013, EC 3.1.3.15). Catalysed by histidinol-phosphatase: X636_17825; histidinol-phosphatase: X636_24990.
9) L-Histidinol <=> L-Histidinal. L-Histidinol + NAD+ <=> L-Histidinal + NADH + H+ (R03012, EC 1.1.1.23). Catalysed by histidinol dehydrogenase: X636_08660.
10) L-Histidinal <=> L-Histidine. L-Histidinal + H2O + NAD+ <=> L-Histidine + NADH + H+ (R01163, EC 1.1.1.23). Catalysed by histidinol dehydrogenase: X636_08660.

Ubiquinone biosynthesis, prokaryotes, chorismate (+ polyprenyl-PP) => ubiquinol (module M00117, complete in this genome):
1) Chorismate <=> 4-Hydroxybenzoate. 4-Hydroxybenzoate + Pyruvate <=> Chorismate (R01302, EC 4.1.3.40). Catalysed by chorismate lyase: X636_19245.
2) 4-Hydroxybenzoate + all-trans-Polyprenyl diphosphate <=> 4-Hydroxy-3-polyprenylbenzoate. all-trans-Polyprenyl diphosphate + 4-Hydroxybenzoate <=> 4-Hydroxy-3-polyprenylbenzoate + Diphosphate (R05000, EC 2.5.1.39). Catalysed by 4-hydroxybenzoate polyprenyltransferase: X636_05600.
3) 4-Hydroxy-3-polyprenylbenzoate <=> 2-Polyprenylphenol. 2-Polyprenylphenol + CO2 <=> 4-Hydroxy-3-polyprenylbenzoate (R04985, EC 4.1.1.98). Catalysed by 4-hydroxy-3-polyprenylbenzoate decarboxylase: X636_15820; flavin prenyltransferase: X636_08180.
4) 2-Polyprenylphenol <=> 2-Polyprenyl-6-hydroxyphenol. 2-Polyprenylphenol + NADPH + H+ + Oxygen <=> 2-Polyprenyl-6-hydroxyphenol + NADP+ + H2O (R08768, EC 1.14.13.240). Catalysed by 2-polyprenylphenol 6-hydroxylase: X636_08100.
5) 2-Polyprenyl-6-hydroxyphenol <=> 2-Polyprenyl-6-methoxyphenol. 2-Polyprenyl-6-hydroxyphenol + S-Adenosyl-L-methionine <=> 2-Polyprenyl-6-methoxyphenol + S-Adenosyl-L-homocysteine (R08769, EC 2.1.1.222). Catalysed by 2-polyprenyl-6-hydroxyphenyl methylase / 3-demethylubiquinone-9 3-methyltransferase: X636_18930.
6) 2-Polyprenyl-6-methoxyphenol <=> 2-Methoxy-6-all-trans-polyprenyl-1,4-benzoquinol. 2-Polyprenyl-6-methoxyphenol + Oxygen <=> 2-Methoxy-6-all-trans-polyprenyl-1,4-benzoquinol + H2O (R12658, EC 1.14.13.-). Catalysed by 2-octaprenyl-6-methoxyphenol hydroxylase: X636_07065.
7) 2-Methoxy-6-all-trans-polyprenyl-1,4-benzoquinol <=> 5-Methoxy-2-methyl-3-(all-trans-polyprenyl)benzene-1,4-diol. S-Adenosyl-L-methionine + 2-Methoxy-6-all-trans-polyprenyl-1,4-benzoquinol <=> S-Adenosyl-L-homocysteine + 5-Methoxy-2-methyl-3-(all-trans-polyprenyl)benzene-1,4-diol (R09737, EC 2.1.1.201). Catalysed by demethylmenaquinone methyltransferase / 2-methoxy-6-polyprenyl-1,4-benzoquinol methylase: X636_14455.
8) 5-Methoxy-2-methyl-3-(all-trans-polyprenyl)benzene-1,4-diol <=> 3-Demethylubiquinol. 5-Methoxy-2-methyl-3-(all-trans-polyprenyl)benzene-1,4-diol + Reduced acceptor + Oxygen <=> 3-Demethylubiquinol + Acceptor + H2O (R12067, EC 1.14.99.60). Catalysed by 3-demethoxyubiquinol 3-hydroxylase: X636_07895.
9) 3-Demethylubiquinol <=> Ubiquinol. S-Adenosyl-L-methionine + 3-Demethylubiquinol <=> S-Adenosyl-L-homocysteine + Ubiquinol (R12657, EC 2.1.1.64). Catalysed by 2-polyprenyl-6-hydroxyphenyl methylase / 3-demethylubiquinone-9 3-methyltransferase: X636_18930.

Tryptophan biosynthesis, chorismate => tryptophan (module M00023, complete in this genome):
1) Chorismate <=> Anthranilate. Chorismate + Ammonia <=> Anthranilate + Pyruvate + H2O (R00985, EC 4.1.3.27). Catalysed by anthranilate synthase component I: X636_08010; anthranilate synthase component II: X636_08050. Alternatively: Chorismate + L-Glutamine <=> Anthranilate + Pyruvate + L-Glutamate (R00986, EC 4.1.3.27). Catalysed by anthranilate synthase component I: X636_08010; anthranilate synthase component II: X636_08050.
2) Anthranilate <=> N-(5-Phospho-D-ribosyl)anthranilate. N-(5-Phospho-D-ribosyl)anthranilate + Diphosphate <=> Anthranilate + 5-Phospho-alpha-D-ribose 1-diphosphate (R01073, EC 2.4.2.18). Catalysed by anthranilate phosphoribosyltransferase: X636_08055.
3) N-(5-Phospho-D-ribosyl)anthranilate <=> 1-(2-Carboxyphenylamino)-1-deoxy-D-ribulose 5-phosphate (R03509, EC 5.3.1.24). Catalysed by phosphoribosylanthranilate isomerase: X636_19940.
4) 1-(2-Carboxyphenylamino)-1-deoxy-D-ribulose 5-phosphate <=> Indoleglycerol phosphate. 1-(2-Carboxyphenylamino)-1-deoxy-D-ribulose 5-phosphate <=> Indoleglycerol phosphate + CO2 + H2O (R03508, EC 4.1.1.48). Catalysed by indole-3-glycerol phosphate synthase: trpC (X636_08060).
5) Indoleglycerol phosphate <=> L-Tryptophan. L-Serine + Indoleglycerol phosphate <=> L-Tryptophan + D-Glyceraldehyde 3-phosphate + H2O (R02722, EC 4.2.1.20). Catalysed by tryptophan synthase alpha chain: X636_19955; tryptophan synthase beta chain: X636_19945.

Glyoxylate cycle (module M00012, complete in this genome):
1) Acetyl-CoA + Oxaloacetate <=> Citrate. Citrate + CoA <=> Acetyl-CoA + H2O + Oxaloacetate (R00351, EC 2.3.3.1, 2.3.3.5). Catalysed by citrate synthase: X636_17295, X636_19900, X636_22605; 2-methylcitrate synthase: X636_01275.
2) Citrate <=> cis-Aconitate. Citrate <=> cis-Aconitate + H2O (R01325, EC 4.2.1.3). Catalysed by aconitate hydratase: X636_19855; aconitate hydratase 2 / 2-methylisocitrate dehydratase: X636_00960.
3) cis-Aconitate <=> Isocitrate. Isocitrate <=> cis-Aconitate + H2O (R01900, EC 4.2.1.3). Catalysed by aconitate hydratase: X636_19855; aconitate hydratase 2 / 2-methylisocitrate dehydratase: X636_00960.
4) Isocitrate <=> Glyoxylate. Isocitrate <=> Succinate + Glyoxylate (R00479, EC 4.1.3.1). Catalysed by isocitrate/methylisocitrate lyase: X636_21650.
5) Acetyl-CoA + Glyoxylate <=> (S)-Malate. (S)-Malate + CoA <=> Acetyl-CoA + H2O + Glyoxylate (R00472, EC 2.3.3.9). Catalysed by malate synthase: X636_10920, X636_21670.
6) (S)-Malate <=> Oxaloacetate. (S)-Malate + NAD+ <=> Oxaloacetate + NADH + H+ (R00342, EC 1.1.1.37). Catalysed by malate dehydrogenase: X636_19865.

Threonine biosynthesis, aspartate => homoserine => threonine (module M00018, complete in this genome):
1) L-Aspartate <=> 4-Phospho-L-aspartate. ATP + L-Aspartate <=> ADP + 4-Phospho-L-aspartate (R00480, EC 2.7.2.4). Catalysed by aspartate kinase: X636_20075.
2) 4-Phospho-L-aspartate <=> L-Aspartate 4-semialdehyde. L-Aspartate 4-semialdehyde + Orthophosphate + NADP+ <=> 4-Phospho-L-aspartate + NADPH + H+ (R02291, EC 1.2.1.11). Catalysed by aspartate-semialdehyde dehydrogenase: X636_19925.
3) L-Aspartate 4-semialdehyde <=> L-Homoserine. L-Homoserine + NAD+ <=> L-Aspartate 4-semialdehyde + NADH + H+ (R01773, EC 1.1.1.3). Catalysed by homoserine dehydrogenase: X636_21580. Alternatively: L-Homoserine + NADP+ <=> L-Aspartate 4-semialdehyde + NADPH + H+ (R01775, EC 1.1.1.3). Catalysed by homoserine dehydrogenase: X636_21580.
4) L-Homoserine <=> O-Phospho-L-homoserine. ATP + L-Homoserine <=> ADP + O-Phospho-L-homoserine (R01771, EC 2.7.1.39). Catalysed by homoserine kinase type II: X636_01685.
5) O-Phospho-L-homoserine <=> L-Threonine. O-Phospho-L-homoserine + H2O <=> L-Threonine + Orthophosphate (R01466, EC 4.2.3.1). Catalysed by threonine synthase: X636_13015, X636_21585.

Pantothenate biosynthesis, valine/L-aspartate => pantothenate (module M00119, complete in this genome):
1) L-Valine <=> 3-Methyl-2-oxobutanoic acid. Reaction R01214 (X636_13630), as in step 5 of module M00019.
2) 3-Methyl-2-oxobutanoic acid <=> 2-Dehydropantoate. 5,10-Methylenetetrahydrofolate + 3-Methyl-2-oxobutanoic acid + H2O <=> Tetrahydrofolate + 2-Dehydropantoate (R01226, EC 2.1.2.11). Catalysed by 3-methyl-2-oxobutanoate hydroxymethyltransferase: X636_05430.
3) 2-Dehydropantoate <=> (R)-Pantoate. (R)-Pantoate + NADP+ <=> 2-Dehydropantoate + NADPH + H+ (R02472, EC 1.1.1.169). Catalysed by 2-dehydropantoate 2-reductase: X636_05885, X636_09120, X636_13540, X636_17910.
4) New starting compound: L-Aspartate <=> beta-Alanine. L-Aspartate <=> beta-Alanine + CO2 (R00489, EC 4.1.1.11). Catalysed by aspartate 1-decarboxylase: X636_16855.
5) (R)-Pantoate + beta-Alanine <=> Pantothenate. ATP + (R)-Pantoate + beta-Alanine <=> AMP + Diphosphate + Pantothenate (R02473, EC 6.3.2.1). Catalysed by pantoate--beta-alanine ligase: X636_16860.

Leucine biosynthesis, 2-oxoisovalerate => 2-oxoisocaproate (module M00432, complete in this genome):
1) 3-Methyl-2-oxobutanoic acid + Acetyl-CoA <=> alpha-Isopropylmalate. alpha-Isopropylmalate + CoA <=> Acetyl-CoA + 3-Methyl-2-oxobutanoic acid + H2O (R01213, EC 2.3.3.13). Catalysed by 2-isopropylmalate synthase: X636_00615, X636_13945.
2) alpha-Isopropylmalate <=> (2R,3S)-3-Isopropylmalate. alpha-Isopropylmalate <=> 2-Isopropylmaleate + H2O (R03968, EC 4.2.1.33). Catalysed by 3-isopropylmalate/(R)-2-methylmalate dehydratase large subunit: X636_01785, X636_02555, X636_19905; 3-isopropylmalate/(R)-2-methylmalate dehydratase small subunit: X636_01780, X636_19915. Then: (2R,3S)-3-Isopropylmalate <=> 2-Isopropylmaleate + H2O (R04001, EC 4.2.1.33). Catalysed by 3-isopropylmalate/(R)-2-methylmalate dehydratase large subunit: X636_01785, X636_02555, X636_19905; 3-isopropylmalate/(R)-2-methylmalate dehydratase small subunit: X636_01780, X636_19915.
3) (2R,3S)-3-Isopropylmalate => 4-Methyl-2-oxopentanoate. (2R,3S)-3-Isopropylmalate + NAD+ <=> (2S)-2-Isopropyl-3-oxosuccinate + NADH + H+ (R04426, EC 1.1.1.85). Catalysed by 3-isopropylmalate dehydrogenase: X636_19920. Then: 4-Methyl-2-oxopentanoate + CO2 <=> (2S)-2-Isopropyl-3-oxosuccinate (R01652). Non-enzymatic.

dTDP-L-Rha biosynthesis, Glc-1P => dTDP-L-Rha (module M00793, complete in this genome):
1) D-Glucose 1-phosphate <=> dTDP-glucose. dTTP + D-Glucose 1-phosphate <=> Diphosphate + dTDP-glucose (R02328, EC 2.7.7.24). Catalysed by glucose-1-phosphate thymidylyltransferase: X636_04695.
2) dTDP-glucose <=> dTDP-4-oxo-6-deoxy-D-glucose. dTDP-glucose <=> dTDP-4-oxo-6-deoxy-D-glucose + H2O (R06513, EC 4.2.1.46). Catalysed by dTDP-glucose 4,6-dehydratase: X636_04700.
3) dTDP-4-oxo-6-deoxy-D-glucose <=> dTDP-4-dehydro-beta-L-rhamnose (R06514, EC 5.1.3.13). Catalysed by dTDP-4-dehydrorhamnose 3,5-epimerase: X636_04690.
4) dTDP-4-dehydro-beta-L-rhamnose <=> dTDP-L-rhamnose. dTDP-L-rhamnose + NADP+ <=> dTDP-4-dehydro-beta-L-rhamnose + NADPH + H+ (R02777, EC 1.1.1.133). Catalysed by dTDP-4-dehydrorhamnose reductase: X636_21125.

Phenylalanine biosynthesis, chorismate => phenylpyruvate => phenylalanine (module M00024, complete in this genome):
1) Chorismate <=> Prephenate (R01715, EC 5.4.99.5). Catalysed by chorismate mutase: X636_16935; chorismate mutase / prephenate dehydratase: X636_16655.
2) Prephenate <=> Phenylpyruvate. Prephenate <=> Phenylpyruvate + H2O + CO2 (R01373, EC 4.2.1.51, 4.2.1.91). Catalysed by cyclohexadienyl dehydratase: X636_09805; chorismate mutase / prephenate dehydratase: X636_16655.
3) Phenylpyruvate <=> L-Phenylalanine. L-Phenylalanine + 2-Oxoglutarate <=> Phenylpyruvate + L-Glutamate (R00694, EC 2.6.1.57, 2.6.1.9). Catalysed by histidinol-phosphate aminotransferase: X636_08650, X636_19990; aromatic-amino-acid transaminase: X636_09110, X636_13925, X636_19325.

Photorespiration (module M00532, partly present):
1) D-Ribulose 1,5-bisphosphate <=> 2-Phosphoglycolate + 3-Phospho-D-glycerate. Reaction R03140. No gene is listed for this step.
2) 2-Phosphoglycolate <=> Glycolate. 2-Phosphoglycolate + H2O <=> Glycolate + Orthophosphate (R01334, EC 3.1.3.18). Catalysed by phosphoglycolate phosphatase: X636_06075, X636_08005.
3) Glycolate + Oxygen <=> Glyoxylate + Hydrogen peroxide (R00475, EC 1.1.3.15). Catalysed by glycolate dehydrogenase FAD-linked subunit: X636_05560, X636_06175; glycolate dehydrogenase FAD-binding subunit: X636_05570, X636_06180; glycolate dehydrogenase iron-sulfur subunit: X636_06185.
4) Hydrogen peroxide <=> Oxygen. 2 Hydrogen peroxide <=> Oxygen + 2 H2O (R00009, EC 1.11.1.6). Catalysed by catalase: X636_07740, X636_12145, X636_14940.
5) From the product of step 3: Glyoxylate + L-Glutamate <=> 2-Oxoglutarate + Glycine. Glycine + 2-Oxoglutarate <=> Glyoxylate + L-Glutamate (R00372, EC 2.6.1.44, 2.6.1.-). Catalysed by alanine-glyoxylate transaminase / serine-glyoxylate transaminase / serine-pyruvate transaminase: X636_03095; 2-aminoadipate transaminase: X636_13605, X636_19215.
* Alternative to step 5: Glyoxylate => Glycine. L-Alanine + Glyoxylate <=> Pyruvate + Glycine (R00369, EC 2.6.1.44, 2.6.1.-). Catalysed by alanine-glyoxylate transaminase / serine-glyoxylate transaminase / serine-pyruvate transaminase: X636_03095; 2-aminoadipate transaminase: X636_13605, X636_19215.
6) Glycine <=> L-Serine. 5,10-Methylenetetrahydrofolate + Glycine + H2O <=> Tetrahydrofolate + L-Serine (R00945, EC 2.1.2.1). Catalysed by glycine hydroxymethyltransferase: glyA (X636_02760).
7) L-Serine + Glyoxylate <=> Hydroxypyruvate + Glycine (R00588, EC 2.6.1.45). Catalysed by alanine-glyoxylate transaminase / serine-glyoxylate transaminase / serine-pyruvate transaminase: X636_03095.
8) Hydroxypyruvate <=> D-Glycerate. D-Glycerate + NAD+ <=> Hydroxypyruvate + NADH + H+ (R01388, EC 1.1.1.81). Catalysed by glyoxylate/hydroxypyruvate/2-ketogluconate reductase: X636_06125, X636_14685; glyoxylate/hydroxypyruvate reductase: X636_01505, X636_12445. Alternatively: D-Glycerate + NADP+ <=> Hydroxypyruvate + NADPH + H+ (R01392, EC 1.1.1.79, 1.1.1.81). Catalysed by glyoxylate/hydroxypyruvate/2-ketogluconate reductase: X636_06125, X636_14685; glyoxylate/hydroxypyruvate reductase: X636_01505, X636_12445.
9) D-Glycerate <=> 3-Phospho-D-glycerate. Reaction R01514. No gene is listed for this step.
10) From the product of step 7: Glycine <=> Ammonia. Glycine + Tetrahydrofolate + NAD+ <=> 5,10-Methylenetetrahydrofolate + Ammonia + CO2 + NADH + H+ (R01221, EC 1.4.1.27). Catalysed by glycine cleavage system P protein (glycine dehydrogenase): X636_09860; dihydrolipoyl dehydrogenase: X636_00095, X636_20400; glycine cleavage system T protein (aminomethyltransferase): X636_09870; glycine cleavage system H protein: X636_09865.

Riboflavin biosynthesis, plants and bacteria, GTP => riboflavin/FMN/FAD (module M00125, partly present):
1) GTP <=> 2,5-Diamino-6-(5-phospho-D-ribosylamino)pyrimidin-4(3H)-one. GTP + 4 H2O <=> Formate + 2,5-Diamino-6-(5-phospho-D-ribosylamino)pyrimidin-4(3H)-one + 2 Orthophosphate (R00425, EC 3.5.4.25). Catalysed by GTP cyclohydrolase II: X636_18100; 3,4-dihydroxy 2-butanone 4-phosphate synthase / GTP cyclohydrolase II: X636_15845.
2) 2,5-Diamino-6-(5-phospho-D-ribosylamino)pyrimidin-4(3H)-one <=> 5-Amino-6-(5'-phosphoribosylamino)uracil. 2,5-Diamino-6-(5-phospho-D-ribosylamino)pyrimidin-4(3H)-one + H2O <=> 5-Amino-6-(5'-phosphoribosylamino)uracil + Ammonia (R03459, EC 3.5.4.26). Catalysed by diaminohydroxyphosphoribosylaminopyrimidine deaminase / 5-amino-6-(5-phosphoribosylamino)uracil reductase: X636_24825.
3) 5-Amino-6-(5'-phosphoribosylamino)uracil <=> 5-Amino-6-(5'-phospho-D-ribitylamino)uracil. 5-Amino-6-(5'-phospho-D-ribitylamino)uracil + NADP+ <=> 5-Amino-6-(5'-phosphoribosylamino)uracil + NADPH + H+ (R03458, EC 1.1.1.193). Catalysed by diaminohydroxyphosphoribosylaminopyrimidine deaminase / 5-amino-6-(5-phosphoribosylamino)uracil reductase: X636_24825.
4) 5-Amino-6-(5'-phospho-D-ribitylamino)uracil <=> 5-Amino-6-(1-D-ribitylamino)uracil. Reaction R07280. No gene is listed for this step.
5) New starting compound: D-Ribulose 5-phosphate <=> L-3,4-Dihydroxybutan-2-one 4-phosphate. D-Ribulose 5-phosphate <=> L-3,4-Dihydroxybutan-2-one 4-phosphate + Formate (R07281, EC 4.1.99.12). Catalysed by 3,4-dihydroxy 2-butanone 4-phosphate synthase: X636_02440; 3,4-dihydroxy 2-butanone 4-phosphate synthase / GTP cyclohydrolase II: X636_15845.
6) 5-Amino-6-(1-D-ribitylamino)uracil + L-3,4-Dihydroxybutan-2-one 4-phosphate <=> 6,7-Dimethyl-8-(D-ribityl)lumazine. 5-Amino-6-(1-D-ribitylamino)uracil + L-3,4-Dihydroxybutan-2-one 4-phosphate <=> 6,7-Dimethyl-8-(D-ribityl)lumazine + 2 H2O + Orthophosphate (R04457, EC 2.5.1.78). Catalysed by 6,7-dimethyl-8-ribityllumazine synthase: X636_15840.
7) 6,7-Dimethyl-8-(D-ribityl)lumazine <=> Riboflavin. 2 6,7-Dimethyl-8-(D-ribityl)lumazine <=> Riboflavin + 5-Amino-6-(1-D-ribitylamino)uracil (R00066, EC 2.5.1.9). Catalysed by riboflavin synthase: X636_21145.
8) Riboflavin <=> FMN. ATP + Riboflavin <=> ADP + FMN (R00549, EC 2.7.1.26). Catalysed by riboflavin kinase / FMN adenylyltransferase: X636_05090.
9) FMN <=> FAD. ATP + FMN <=> Diphosphate + FAD (R00161, EC 2.7.7.2). Catalysed by riboflavin kinase / FMN adenylyltransferase: X636_05090.

Heme biosynthesis, plants and bacteria, glutamate => heme (module M00121, partly present):
1) L-Glutamate <=> L-Glutamyl-tRNA(Glu). tRNA(Glu) + L-Glutamate + ATP <=> L-Glutamyl-tRNA(Glu) + Diphosphate + AMP (R05578, EC 6.1.1.17). Catalysed by glutamyl-tRNA synthetase: X636_20015.
2) L-Glutamyl-tRNA(Glu) <=> (S)-4-Amino-5-oxopentanoate. L-Glutamyl-tRNA(Glu) + NADPH + H+ <=> (S)-4-Amino-5-oxopentanoate + tRNA(Glu) + NADP+ (R04109, EC 1.2.1.70). Catalysed by glutamyl-tRNA reductase: X636_08160.
3) (S)-4-Amino-5-oxopentanoate <=> 5-Aminolevulinate. 5-Aminolevulinate <=> (S)-4-Amino-5-oxopentanoate (R02272, EC 5.4.3.8). Catalysed by glutamate-1-semialdehyde 2,1-aminomutase: X636_15925.
4) 5-Aminolevulinate <=> Porphobilinogen. 2 5-Aminolevulinate <=> Porphobilinogen + 2 H2O (R00036, EC 4.2.1.24). Catalysed by porphobilinogen synthase: X636_08880.
5) Porphobilinogen <=> Hydroxymethylbilane. 4 Porphobilinogen + H2O <=> Hydroxymethylbilane + 4 Ammonia (R00084, EC 2.5.1.61). Catalysed by hydroxymethylbilane synthase: X636_16945.
6) Hydroxymethylbilane <=> Uroporphyrinogen III. Reaction R03165. No gene is listed for this step.
7) Uroporphyrinogen III <=> Coproporphyrinogen III. Uroporphyrinogen III <=> Coproporphyrinogen III + 4 CO2 (R03197, EC 4.1.1.37). Catalysed by uroporphyrinogen decarboxylase: X636_09810.
8) Coproporphyrinogen III <=> Protoporphyrinogen IX. Coproporphyrinogen III + Oxygen <=> Protoporphyrinogen IX + 2 CO2 + 2 H2O (R03220, EC 1.3.3.3). Catalysed by coproporphyrinogen III oxidase: X636_04630. Alternatively: Coproporphyrinogen III + 2 S-Adenosyl-L-methionine <=> Protoporphyrinogen IX + 2 CO2 + 2 L-Methionine + 2 5'-Deoxyadenosine (R06895, EC 1.3.98.3). Catalysed by oxygen-independent coproporphyrinogen III oxidase: X636_11210.
9) Protoporphyrinogen IX => Protoporphyrin. Protoporphyrinogen IX + 3 Acceptor <=> Protoporphyrin + 3 Reduced acceptor (R12605, EC 1.3.99.-). Catalysed by protoporphyrinogen IX oxidase: X636_09080, X636_14675.
10) Protoporphyrin <=> Heme. Reaction R00310. No gene is listed for this step.

C5 isoprenoid biosynthesis, non-mevalonate pathway (module M00096, partly present):
1) D-Glyceraldehyde 3-phosphate + Pyruvate <=> 1-Deoxy-D-xylulose 5-phosphate. Pyruvate + D-Glyceraldehyde 3-phosphate <=> 1-Deoxy-D-xylulose 5-phosphate + CO2 (R05636, EC 2.2.1.7). Catalysed by 1-deoxy-D-xylulose-5-phosphate synthase: X636_01620, X636_17440.
2) 1-Deoxy-D-xylulose 5-phosphate <=> 2-C-Methyl-D-erythritol 4-phosphate. 2-C-Methyl-D-erythritol 4-phosphate + NADP+ <=> 1-Deoxy-D-xylulose 5-phosphate + NADPH + H+ (R05688, EC 1.1.1.267). Catalysed by 1-deoxy-D-xylulose-5-phosphate reductoisomerase: X636_21835.
3) 2-C-Methyl-D-erythritol 4-phosphate <=> 4-(Cytidine 5'-diphospho)-2-C-methyl-D-erythritol. 2-C-Methyl-D-erythritol 4-phosphate + CTP <=> 4-(Cytidine 5'-diphospho)-2-C-methyl-D-erythritol + Diphosphate (R05633, EC 2.7.7.60). Catalysed by 2-C-methyl-D-erythritol 4-phosphate cytidylyltransferase: X636_24560.
4) 4-(Cytidine 5'-diphospho)-2-C-methyl-D-erythritol <=> 2-Phospho-4-(cytidine 5'-diphospho)-2-C-methyl-D-erythritol. 4-(Cytidine 5'-diphospho)-2-C-methyl-D-erythritol + ATP <=> 2-Phospho-4-(cytidine 5'-diphospho)-2-C-methyl-D-erythritol + ADP (R05634, EC 2.7.1.148). Catalysed by 4-diphosphocytidyl-2-C-methyl-D-erythritol kinase: X636_13215.
5) 2-Phospho-4-(cytidine 5'-diphospho)-2-C-methyl-D-erythritol <=> 2-C-Methyl-D-erythritol 2,4-cyclodiphosphate. 2-Phospho-4-(cytidine 5'-diphospho)-2-C-methyl-D-erythritol <=> 2-C-Methyl-D-erythritol 2,4-cyclodiphosphate + CMP (R05637, EC 4.6.1.12). Catalysed by 2-C-methyl-D-erythritol 2,4-cyclodiphosphate synthase: X636_24555.
6) 2-C-Methyl-D-erythritol 2,4-cyclodiphosphate <=> 1-Hydroxy-2-methyl-2-butenyl 4-diphosphate. 2-C-Methyl-D-erythritol 2,4-cyclodiphosphate + 2 Reduced ferredoxin <=> 1-Hydroxy-2-methyl-2-butenyl 4-diphosphate + H2O + 2 Oxidized ferredoxin (R08689, EC 1.17.7.1). Catalysed by (E)-4-hydroxy-3-methylbut-2-enyl-diphosphate synthase: X636_20295. Alternatively: 1-Hydroxy-2-methyl-2-butenyl 4-diphosphate + H2O + Oxidized flavodoxin <=> 2-C-Methyl-D-erythritol 2,4-cyclodiphosphate + Reduced flavodoxin (R10859, EC 1.17.7.3). Catalysed by (E)-4-hydroxy-3-methylbut-2-enyl-diphosphate synthase: X636_20295.
7) 1-Hydroxy-2-methyl-2-butenyl 4-diphosphate <=> Isopentenyl diphosphate. 1-Hydroxy-2-methyl-2-butenyl 4-diphosphate + 2 Reduced ferredoxin + 2 H+ <=> Isopentenyl diphosphate + 2 Oxidized ferredoxin + H2O (R05884, EC 1.17.7.4). Catalysed by 4-hydroxy-3-methylbut-2-en-1-yl diphosphate reductase: X636_05025, X636_17425.
8) Isopentenyl diphosphate <=> Dimethylallyl diphosphate. Reaction R01123. No gene is listed for this step.

Lysine biosynthesis, DAP aminotransferase pathway, aspartate => lysine (module M00527, partly present):
1) L-Aspartate <=> 4-Phospho-L-aspartate. Reaction R00480 (X636_20075), as in step 1 of module M00018.
2) 4-Phospho-L-aspartate <=> L-Aspartate 4-semialdehyde. Reaction R02291 (X636_19925), as in step 2 of module M00018.
3) L-Aspartate 4-semialdehyde <=> (2S,4S)-4-Hydroxy-2,3,4,5-tetrahydrodipicolinate. L-Aspartate 4-semialdehyde + Pyruvate <=> (2S,4S)-4-Hydroxy-2,3,4,5-tetrahydrodipicolinate + H2O (R10147, EC 4.3.3.7). Catalysed by 4-hydroxy-tetrahydrodipicolinate synthase: X636_15955, X636_17005, X636_19580, X636_23510, X636_23730.
4) (2S,4S)-4-Hydroxy-2,3,4,5-tetrahydrodipicolinate <=> 2,3,4,5-Tetrahydrodipicolinate. 2,3,4,5-Tetrahydrodipicolinate + NAD+ + H2O <=> (2S,4S)-4-Hydroxy-2,3,4,5-tetrahydrodipicolinate + NADH + H+ (R04198, EC 1.17.1.8). Catalysed by 4-hydroxy-tetrahydrodipicolinate reductase: X636_07135. Alternatively: 2,3,4,5-Tetrahydrodipicolinate + NADP+ + H2O <=> (2S,4S)-4-Hydroxy-2,3,4,5-tetrahydrodipicolinate + NADPH + H+ (R04199, EC 1.17.1.8). Catalysed by 4-hydroxy-tetrahydrodipicolinate reductase: X636_07135.
5) 2,3,4,5-Tetrahydrodipicolinate <=> LL-2,6-Diaminoheptanedioate. Reaction R07613. No gene is listed for this step.
6) LL-2,6-Diaminoheptanedioate <=> meso-2,6-Diaminoheptanedioate (R02735, EC 5.1.1.7). Catalysed by diaminopimelate epimerase: X636_11585.
7) meso-2,6-Diaminoheptanedioate <=> L-Lysine. meso-2,6-Diaminoheptanedioate <=> L-Lysine + CO2 (R00451, EC 4.1.1.20). Catalysed by diaminopimelate decarboxylase: X636_08845.

Shikimate pathway, phosphoenolpyruvate + erythrose-4P => chorismate (module M00022, partly present):
1) Phosphoenolpyruvate + D-Erythrose 4-phosphate <=> 2-Dehydro-3-deoxy-D-arabino-heptonate 7-phosphate. Phosphoenolpyruvate + D-Erythrose 4-phosphate + H2O <=> 2-Dehydro-3-deoxy-D-arabino-heptonate 7-phosphate + Orthophosphate (R01826, EC 2.5.1.54). Catalysed by 3-deoxy-7-phosphoheptulonate synthase: X636_05545.
2) 2-Dehydro-3-deoxy-D-arabino-heptonate 7-phosphate <=> 3-Dehydroquinate. 2-Dehydro-3-deoxy-D-arabino-heptonate 7-phosphate <=> 3-Dehydroquinate + Orthophosphate (R03083, EC 4.2.3.4). Catalysed by 3-dehydroquinate synthase: X636_08810.
3) 3-Dehydroquinate <=> 3-Dehydroshikimate. 3-Dehydroquinate <=> 3-Dehydroshikimate + H2O (R03084, EC 4.2.1.10). Catalysed by 3-dehydroquinate dehydratase II: X636_25015.
4) 3-Dehydroshikimate <=> Shikimate. Shikimate + NADP+ <=> 3-Dehydroshikimate + NADPH + H+ (R02413, EC 1.1.1.25). Catalysed by shikimate dehydrogenase: X636_07245.
5) Shikimate <=> Shikimate 3-phosphate. Reaction R02412. No gene is listed for this step.
6) Shikimate 3-phosphate <=> 5-O-(1-Carboxyvinyl)-3-phosphoshikimate. Phosphoenolpyruvate + Shikimate 3-phosphate <=> Orthophosphate + 5-O-(1-Carboxyvinyl)-3-phosphoshikimate (R03460, EC 2.5.1.19). Catalysed by 3-phosphoshikimate 1-carboxyvinyltransferase: X636_16665.
7) 5-O-(1-Carboxyvinyl)-3-phosphoshikimate <=> Chorismate. 5-O-(1-Carboxyvinyl)-3-phosphoshikimate <=> Chorismate + Orthophosphate (R01714, EC 4.2.3.5). Catalysed by chorismate synthase: X636_00490.

Ornithine-ammonia cycle (module M00978, partly present):
1) Ammonia <=> L-Glutamine. ATP + L-Glutamate + Ammonia <=> ADP + Orthophosphate + L-Glutamine (R00253, EC 6.3.1.2). Catalysed by glutamine synthetase: X636_21110.
2) L-Glutamine <=> Carbamoyl phosphate. 2 ATP + L-Glutamine + HCO3- + H2O <=> 2 ADP + Orthophosphate + L-Glutamate + Carbamoyl phosphate (R00575, EC 6.3.5.5). Catalysed by carbamoyl-phosphate synthase large subunit: X636_02110; carbamoyl-phosphate synthase small subunit: X636_02120.
3) Carbamoyl phosphate <=> L-Citrulline. Carbamoyl phosphate + L-Ornithine <=> Orthophosphate + L-Citrulline (R01398, EC 2.1.3.3). Catalysed by ornithine carbamoyltransferase: X636_05280.
4) L-Citrulline <=> N-(L-Arginino)succinate. ATP + L-Citrulline + L-Aspartate <=> AMP + Diphosphate + N-(L-Arginino)succinate (R01954, EC 6.3.4.5). Catalysed by argininosuccinate synthase: X636_12210.
5) N-(L-Arginino)succinate <=> L-Arginine. N-(L-Arginino)succinate <=> Fumarate + L-Arginine (R01086, EC 4.3.2.1). Catalysed by argininosuccinate lyase: X636_14240, X636_16930.
6) L-Arginine <=> CO2 + Ammonia. Reaction R13308. No gene is listed for this step.

C10-C20 isoprenoid biosynthesis, bacteria (module M00364, partly present):
1) Dimethylallyl diphosphate + Isopentenyl diphosphate <=> Geranyl diphosphate. Dimethylallyl diphosphate + Isopentenyl diphosphate <=> Diphosphate + Geranyl diphosphate (R01658, EC 2.5.1.1). Catalysed by farnesyl diphosphate synthase: X636_01625.
2) Geranyl diphosphate + Isopentenyl diphosphate <=> trans,trans-Farnesyl diphosphate. Geranyl diphosphate + Isopentenyl diphosphate <=> Diphosphate + trans,trans-Farnesyl diphosphate (R02003, EC 2.5.1.10). Catalysed by farnesyl diphosphate synthase: X636_01625.
3) trans,trans-Farnesyl diphosphate + Isopentenyl diphosphate <=> Geranylgeranyl diphosphate. Reaction R02061. No gene is listed for this step.

Further reactions:
* 3-Oxo-OPC8-CoA <=> OPC6-CoA. OPC6-CoA + Acetyl-CoA <=> CoA + 3-Oxo-OPC8-CoA (R07891, EC 2.3.1.16). Catalysed by acetyl-CoA acyltransferase: X636_08420, X636_14525.
* 3-Oxo-OPC6-CoA <=> OPC4-CoA. OPC4-CoA + Acetyl-CoA <=> CoA + 3-Oxo-OPC6-CoA (R07895, EC 2.3.1.16). Catalysed by acetyl-CoA acyltransferase: X636_08420, X636_14525.
* 3-Oxo-OPC4-CoA <=> (+)-7-Isojasmonic acid CoA. (+)-7-Isojasmonic acid CoA + Acetyl-CoA <=> CoA + 3-Oxo-OPC4-CoA (R07899, EC 2.3.1.16). Catalysed by acetyl-CoA acyltransferase: X636_08420, X636_14525.
* Geranylgeranyl diphosphate <=> Prephytoene diphosphate. 2 Geranylgeranyl diphosphate <=> Diphosphate + Prephytoene diphosphate (R02065, EC 2.5.1.32). Catalysed by 15-cis-phytoene synthase: X636_24515.
* Prephytoene diphosphate <=> 15-cis-Phytoene. Prephytoene diphosphate <=> Diphosphate + 15-cis-Phytoene (R04218, EC 2.5.1.32). Catalysed by 15-cis-phytoene synthase: X636_24515.
* Acetyl-CoA <=> Acetoacetyl-CoA. 2 Acetyl-CoA <=> CoA + Acetoacetyl-CoA (R00238, EC 2.3.1.16, 2.3.1.9). Catalysed by acetyl-CoA C-acetyltransferase: X636_04365, X636_04530, X636_11080, X636_12550, X636_13555, X636_24315, X636_24625, X636_24650; acetyl-CoA acyltransferase: X636_08420, X636_14525.
* trans-Anhydromevalonate 5-phosphate <=> Isopentenyl phosphate. trans-Anhydromevalonate 5-phosphate <=> Isopentenyl phosphate + CO2 (R12895, EC 4.1.1.126). Catalysed by flavin prenyltransferase: X636_08180.
* Demethylmenaquinol <=> Menaquinol. Demethylmenaquinol + S-Adenosyl-L-methionine <=> Menaquinol + S-Adenosyl-L-homocysteine (R09736, EC 2.1.1.163). Catalysed by demethylmenaquinone methyltransferase / 2-methoxy-6-polyprenyl-1,4-benzoquinol methylase: X636_14455.
* D-Mannose 6-phosphate <=> D-Mannose 1-phosphate (R01818, EC 5.4.2.8). Catalysed by phosphomannomutase / phosphoglucomutase: X636_06660.
* Uroporphyrinogen III <=> Precorrin 2. 2 S-Adenosyl-L-methionine + Uroporphyrinogen III <=> 2 S-Adenosyl-L-homocysteine + Precorrin 2 (R03194, EC 2.1.1.107). Catalysed by uroporphyrin-III C-methyltransferase: X636_04065, X636_16515.
* Anthranilate <=> Anthraniloyl-CoA. ATP + Anthranilate + CoA <=> AMP + Diphosphate + Anthraniloyl-CoA (R00982, EC 6.2.1.32). Catalysed by 2-aminobenzoate-CoA ligase: X636_02170.
* Anthraniloyl-CoA <=> 2-Methylquinolin-4-ol. Anthraniloyl-CoA + 2 Malonyl-CoA <=> 2-Methylquinolin-4-ol + 3 CO2 + 3 CoA (R12049, EC 2.3.1.-). Catalysed by acyl carrier protein: X636_06020.
* Indoleglycerol phosphate <=> Indole. Indoleglycerol phosphate <=> Indole + D-Glyceraldehyde 3-phosphate (R02340, EC 4.2.1.20). Catalysed by tryptophan synthase alpha chain: X636_19955; tryptophan synthase beta chain: X636_19945.
* L-Methionine <=> S-Adenosyl-L-methionine. Orthophosphate + Diphosphate + S-Adenosyl-L-methionine <=> ATP + L-Methionine + H2O (R00177, EC 2.5.1.6). Catalysed by S-adenosylmethionine synthetase: X636_11575.
* Phosphoenolpyruvate <=> 3-Phosphonopyruvate (R00661, EC 5.4.2.9). Catalysed by phosphoenolpyruvate phosphomutase: X636_17455.
* 3-Phosphonopyruvate <=> Phosphonoacetaldehyde. 3-Phosphonopyruvate <=> Phosphonoacetaldehyde + CO2 (R04053, EC 4.1.1.82). Catalysed by phosphonopyruvate decarboxylase: X636_17450.
* L-Serine <=> O-Acetyl-L-serine. L-Serine + Acetyl-CoA <=> O-Acetyl-L-serine + CoA (R00586, EC 2.3.1.30). Catalysed by serine O-acetyltransferase: X636_20030, X636_23335.
* Prephenate <=> L-Arogenate. Oxaloacetate + L-Arogenate <=> L-Aspartate + Prephenate (R01731, EC 2.6.1.57). Catalysed by aromatic-amino-acid transaminase: X636_09110, X636_13925, X636_19325.
* L-Arogenate <=> L-Phenylalanine. L-Arogenate <=> L-Phenylalanine + H2O + CO2 (R00691, EC 4.2.1.51, 4.2.1.91). Catalysed by cyclohexadienyl dehydratase: X636_09805; chorismate mutase / prephenate dehydratase: X636_16655.
* L-Glutamate + L-Cysteine => gamma-L-Glutamyl-L-cysteine. ATP + L-Glutamate + L-Cysteine <=> ADP + Orthophosphate + gamma-L-Glutamyl-L-cysteine (R00894, EC 6.3.2.2). Catalysed by glutamate---cysteine ligase: X636_00155, X636_12905.
* L-Histidine => Hercynine. L-Histidine + 3 S-Adenosyl-L-methionine + H+ <=> Hercynine + 3 S-Adenosyl-L-homocysteine (R01169, EC 2.1.1.44). Catalysed by L-histidine Nalpha-methyltransferase: X636_05770.
* trans,trans-Farnesyl diphosphate <=> di-trans,poly-cis-Undecaprenyl diphosphate. trans,trans-Farnesyl diphosphate + 8 Isopentenyl diphosphate <=> di-trans,poly-cis-Undecaprenyl diphosphate + 8 Diphosphate (R06447, EC 2.5.1.31). Catalysed by undecaprenyl diphosphate synthase: X636_21825.
* trans,trans-Farnesyl diphosphate <=> all-trans-Octaprenyl diphosphate. trans,trans-Farnesyl diphosphate + 5 Isopentenyl diphosphate <=> all-trans-Octaprenyl diphosphate + 5 Diphosphate (R09248, EC 2.5.1.90). Catalysed by octaprenyl-diphosphate synthase: X636_07415.
* S-Farnesyl protein <=> Protein C-terminal S-farnesyl-L-cysteine. S-Farnesyl protein + H2O <=> Protein C-terminal S-farnesyl-L-cysteine + Peptide (R09845, EC 3.4.24.84). Catalysed by STE24 endopeptidase: X636_19010.
